Glycine, serine and threonine metabolism - Nostoc sp. UHCC 0870
KEGG pathway nosc00260
Organism: Nostoc sp. UHCC 0870 (Prokaryotes > Bacteria > Cyanobacteriota > Nostoc)
Genes are placed on KEGG's reference pathway by orthology. The organism may not use every step.
Only part of this genome's gene assignments is listed here.
Class: Metabolism > Amino acid metabolism

Serine is derived from 3-phospho-D-glycerate, an intermediate of glycolysis, and glycine is derived from serine. Threonine is an essential amino acid, which animals cannot synthesize. In bacteria and plants, threonine is derived from aspartate.

## Threonine biosynthesis, aspartate => homoserine => threonine (module M00018, partly present)
(1) L-Aspartate => 4-Phospho-L-aspartate. ATP + L-Aspartate <=> ADP + 4-Phospho-L-aspartate (R00480, EC 2.7.2.4). Catalysed by aspartate kinase: L6494_04730.
(2) 4-Phospho-L-aspartate => L-Aspartate 4-semialdehyde. Reaction R02291.
(3) L-Aspartate 4-semialdehyde <=> L-Homoserine. Reaction R01773 or R01775.
(4) L-Homoserine => O-Phospho-L-homoserine. ATP + L-Homoserine <=> ADP + O-Phospho-L-homoserine (R01771, EC 2.7.1.39). Catalysed by homoserine kinase: thrB (L6494_12715).
(5) O-Phospho-L-homoserine => L-Threonine. O-Phospho-L-homoserine + H2O <=> L-Threonine + Orthophosphate (R01466, EC 4.2.3.1). Catalysed by threonine synthase: thrC (L6494_04705), thrC (L6494_22245).

## Glycine cleavage system (module M00621, partly present)
(1) Glycine + Lipoylprotein => [Protein]-S8-aminomethyldihydrolipoyllysine + CO2. Reaction R03425.
(2) [Protein]-S8-aminomethyldihydrolipoyllysine + Tetrahydrofolate <=> Dihydrolipoylprotein + 5,10-Methylenetetrahydrofolate + Ammonia (R04125, EC 2.1.2.10). Catalysed by glycine cleavage system T protein (aminomethyltransferase): gcvT (L6494_06720).
(3) Dihydrolipoylprotein => Lipoylprotein. Dihydrolipoylprotein + NAD+ <=> Lipoylprotein + NADH + H+ (R03815, EC 1.8.1.4). Catalysed by dihydrolipoyl dehydrogenase: lpdA (L6494_23925).
(4) From the substrate of step 2: Glycine + Tetrahydrofolate => Ammonia + 5,10-Methylenetetrahydrofolate. Glycine + Tetrahydrofolate + NAD+ <=> 5,10-Methylenetetrahydrofolate + Ammonia + CO2 + NADH + H+ (R01221, EC 1.4.1.27). Catalysed by dihydrolipoyl dehydrogenase: lpdA; glycine cleavage system T protein (aminomethyltransferase): gcvT; glycine cleavage system H protein: gcvH (L6494_06725).

## Further reactions
L-Serine => Pyruvate. L-Serine <=> Pyruvate + Ammonia (R00220, EC 4.3.1.19). Catalysed by threonine dehydratase: ilvA (L6494_19620).
Glycine <=> Glyoxylate. Glycine + 2-Oxoglutarate <=> Glyoxylate + L-Glutamate (R00372, EC 2.6.1.44). Catalysed by alanine-glyoxylate transaminase / serine-glyoxylate transaminase / serine-pyruvate transaminase: L6494_25615.
L-Threonine => 2-Oxobutanoate. L-Threonine <=> 2-Oxobutanoate + Ammonia (R00996, EC 4.3.1.19). Catalysed by threonine dehydratase: ilvA.
L-Serine <=> Hydroxypyruvate. L-Serine + Pyruvate <=> Hydroxypyruvate + L-Alanine (R00585, EC 2.6.1.51). Catalysed by alanine-glyoxylate transaminase / serine-glyoxylate transaminase / serine-pyruvate transaminase: L6494_25615.
L-Serine <=> Glycine. L-Serine + Glyoxylate <=> Hydroxypyruvate + Glycine (R00588, EC 2.6.1.45). Catalysed by alanine-glyoxylate transaminase / serine-glyoxylate transaminase / serine-pyruvate transaminase: L6494_25615.
L-Serine => L-Tryptophan. L-Serine + Indoleglycerol phosphate <=> L-Tryptophan + D-Glyceraldehyde 3-phosphate + H2O (R02722, EC 4.2.1.20). Catalysed by tryptophan synthase alpha chain: trpA (L6494_23800).
2-Phospho-D-glycerate <=> 3-Phospho-D-glycerate (R01518, EC 5.4.2.12). Catalysed by 2,3-bisphosphoglycerate-independent phosphoglycerate mutase: gpmI (L6494_03845).
